Fatty acid elongation in Helicobacter pylori (strain F16)
Subsystem of Path2Models BMID000000142652, a genome-scale metabolic model of Helicobacter pylori (strain F16). It holds 1 reaction and 1 gene.
The model assigns no subsystems; reactions are grouped by the KEGG pathway of their KEGG reaction, so a group may be only a fragment of its pathway. Arrows are two-way because the pipeline did not curate directions.

- CoA + 3-oxohexanoyl-CoA ⇌ acetyl-CoA(4-) + butanoyl-CoA in the intracellular. butanoyl-CoA:acetyl-CoA C-butanoyltransferase (EC 2.3.1.155, 2.3.1.16, 2.3.1.9), encoded by HPF16_0702.